Cardiolipin Biosynthesis CL(22:5(7Z,10Z,13Z,16Z,19Z)/16:0/16:1(9Z)/18:4(6Z,9Z,12Z,15Z)) (SMP0313575)

Organism: Mus musculus
Category: Metabolite Pathway / Metabolic

Description:
Cardiolipin (CL) is an important component of the inner mitochondrial membrane where it constitutes about 20% of the total lipid composition. It is essential for the optimal function of numerous enzymes that are involved in mitochondrial energy metabolism (Wikipedia). Cardiolipin biosynthesis occurs mainly in the mitochondria, but there also exists an alternative synthesis route for CDP-diacylglycerol that takes place in the endoplasmic reticulum. This second route may supplement this pathway. All membrane-localized enzymes are coloured dark green in the image. First, dihydroxyacetone phosphate (or glycerone phosphate) from glycolysis is used by the cytosolic enzyme glycerol-3-phosphate dehydrogenase [NAD(+)] to synthesize sn-glycerol 3-phosphate. Second, the mitochondrial outer membrane enzyme glycerol-3-phosphate acyltransferase esterifies an acyl-group to the sn-1 position of sn-glycerol 3-phosphate to form 1-acyl-sn-glycerol 3-phosphate (lysophosphatidic acid or LPA). Third, the enzyme 1-acyl-sn-glycerol-3-phosphate acyltransferase converts LPA into phosphatidic acid (PA or 1,2-diacyl-sn-glycerol 3-phosphate) by esterifying an acyl-group to the sn-2 position of the glycerol backbone. PA is then transferred to the inner mitochondrial membrane to continue cardiolipin synthesis. Fourth, magnesium-dependent phosphatidate cytidylyltransferase catalyzes the conversion of PA into CDP-diacylglycerol. Fifth, CDP-diacylglycerol--glycerol-3-phosphate 3-phosphatidyltransferase synthesizes phosphatidylglycerophosphate (PGP). Sixth, phosphatidylglycerophosphatase and protein-tyrosine phosphatase dephosphorylates PGP to form phosphatidylglycerol (PG). Last, cardiolipin synthase catalyzes the synthesis of cardiolipin by transferring a phosphatidyl group from a second CDP-diacylglycerol to PG. It requires a divalent metal cation cofactor.

Reactions among these elements:
1. Cytidine triphosphate + PA(22:5(7Z,10Z,13Z,16Z,19Z)/16:0) => Pyrophosphate + CDP-DG(22:5(7Z,10Z,13Z,16Z,19Z)/16:0); enzyme: Phosphatidate cytidylyltransferase 2 (Cds2)
2. Dihydroxyacetone phosphate + NADH => Glycerol 3-phosphate + NAD; enzyme: Glycerol-3-phosphate dehydrogenase [NAD(+)], cytoplasmic (Gpd1)
3. CDP-DG(22:5(7Z,10Z,13Z,16Z,19Z)/16:0) + Glycerol 3-phosphate => PGP(22:5(7Z,10Z,13Z,16Z,19Z)/16:0) + Cytidine monophosphate; enzyme: CDP-diacylglycerol--glycerol-3-phosphate 3-phosphatidyltransferase, mitochondrial (Pgs1)
4. Clupanodonoyl-CoA + Glycerol 3-phosphate => Coenzyme A + LysoPA(22:5(7Z,10Z,13Z,16Z,19Z)/0:0); enzyme: Glycerol-3-phosphate acyltransferase (Gpam)

Proteins:
Glycerol-3-phosphate dehydrogenase [NAD(+)], cytoplasmic (Gpd1, P13707); Glycerol-3-phosphate dehydrogenase [NAD(+)], cytoplasmic (Gpd1, Q5DTS5); 1-Acyl-sn-glycerol-3-phosphate acyltransferase epsilon (Agpat5, Q9D1E8); 1-acyl-sn-glycerol-3-phosphate acyltransferase epsilon (Agpat5, Q8CGN6); Phosphatidate cytidylyltransferase 2 (Cds2, Q99L43); Phosphatidate cytidylyltransferase 2 (Cds2, Q6NSU1); CDP-diacylglycerol--glycerol-3-phosphate 3-phosphatidyltransferase, mitochondrial (Pgs1, Q8BHF7); CDP-diacylglycerol--glycerol-3-phosphate 3-phosphatidyltransferase, mitochondrial (Pgs1, Q8R4R7); Phosphatidylglycerophosphatase and protein-tyrosine phosphatase 1 (Ptpmt1, Q66GT5); Phosphatidylglycerophosphatase and protein-tyrosine phosphatase 1 (Ptpmt1, Q9D622); Glycerol-3-phosphate acyltransferase; Cardiolipin synthase

Genes in the diagram:
Gpam, Crls1

Metabolites:
CDP-DG(22:5(7Z,10Z,13Z,16Z,19Z)/16:0); Clupanodonoyl-CoA; Coenzyme A; Cytidine monophosphate; Cytidine triphosphate; Dihydroxyacetone phosphate; Glycerol 3-phosphate; Hydrogen Ion; LysoPA(22:5(7Z,10Z,13Z,16Z,19Z)/0:0); NAD; NADH; PA(22:5(7Z,10Z,13Z,16Z,19Z)/16:0); PG(16:0/16:0); PGP(22:5(7Z,10Z,13Z,16Z,19Z)/16:0); Phosphate; Pyrophosphate; Water

References:
PMID 3027100, PMID 3755721, PMID 3015943, PMID 1721057, PMID 16682971, PMID 16141072